D-Alanine metabolism in Blautia producta ATCC 27340 = DSM 2950
Subsystem of 1121114.32 (emmamglass/ProbioticsAndWomensHealth), a genome-scale metabolic model of Blautia producta ATCC 27340 = DSM 2950. It holds 3 reactions and 6 genes.
The model file names no subsystems; reactions are grouped by the subsystem or pathway that their identifiers have in BiGG, VMH, KEGG or MetaCyc, so a group may be only a fragment of its pathway.
Identifiers like rrs:RoseRS_2559 are KEGG genes, often of other species, which seem to stand in for this genome's matching genes.

1. ALAR, EC 5.1.1.1
   L-Alanine <=> D-Alanine  (cytosol)
   Genes: rrs:RoseRS_2559 or bpro:PMF13cell1_03749

2. ALAALAr, EC 6.3.2.4
   2 D-Alanine + ATP => Ala-Ala + ADP + Phosphate + H+  (cytosol)
   Genes: mem:Memar_0655 or bpro:PMF13cell1_00178

3. D-Alanine:poly(ribitol phosphate) ligase (AMP-forming), EC 6.1.1.13
   (Ribitol phosphate)n + ATP + D-Alanine <=> O-D-Alanyl-poly(ribitol phosphate) + PPi + AMP + H+  (cytosol)
   Genes: bpro:PMF13cell1_00813 or bpro:PMF13cell1_00815